Fatty acid biosynthesis in Ruminococcus bromii
Subsystem of Ruminococcus_bromii (ChildrenGutMicrobialGEMs), a genome-scale metabolic model of Ruminococcus bromii. It holds 17 reactions.

1. (3R)-3-Hydroxyoctanoyl-[acyl-carrier-protein]:NADP+ oxidoreductase, EC 1.1.1.100
   NADP + (R)-3-Hydroxyoctanoyl-[acyl-carrier protein] <-> H+ + NADPH + 3-oxooctanoyl-acp  (cyrosol)

2. (3R)-3-Hydroxytetradecanoyl-[acyl-carrier-protein]:NADP+, EC 1.1.1.100
   NADP + HMA <-> H+ + NADPH + 3-oxotetradecanoyl-acp  (cyrosol)

3. (3R)-3-Hydroxyhexanoyl-[acyl-carrier-protein]:NADP+ oxidoreductase, EC 1.1.1.100
   NADP + D-3-Hydroxyhexanoyl-[acp] <-> H+ + NADPH + 3-Oxohexanoyl-[acp]  (cyrosol)

4. (3R)-3-Hydroxydodecanoyl-[acyl-carrier-protein]:NADP+ oxidoreductase, EC 1.1.1.100
   NADP + D-3-Hydroxydodecanoyl-[acp] <-> H+ + NADPH + 3-oxododecanoyl-acp  (cyrosol)

5. (3R)-3-Hydroxypalmitoyl-[acyl-carrier-protein]:NADP+ oxidoreductase, EC 1.1.1.100
   NADP + R-3-hydroxypalmitoyl-acyl-carrierprotein- <-> H+ + NADPH + 3-oxohexadecanoyl-acp  (cyrosol)

6. (3R)-3-Hydroxybutanoyl-[acyl-carrier protein]:NADP+ oxidoreductase, EC 1.1.1.100
   NADP + (R)-3-Hydroxybutanoyl-[acyl-carrier protein] <-> H+ + NADPH + Acetoacetyl-ACP  (cyrosol)

7. (3R)-3-Hydroxydecanoyl-[acyl-carrier-protein]:NADP+ oxidoreductase, EC 1.1.1.100
   NADP + (R)-3-Hydroxydecanoyl-[acyl-carrier protein] <-> H+ + NADPH + 3-oxodecanoyl-acp  (cyrosol)

8. Palmitate:CoA ligase (AMP-forming), EC 6.2.1.3
   H+ + ATP + CoA + Palmitate -> PPi + AMP + Palmitoyl-CoA  (cyrosol)

9. butyryl-[acyl-carrier protein]:malonyl-[acyl-carrier-protein], EC 2.3.1.179
   H+ + Malonyl-acyl-carrierprotein- + Butyryl-ACP -> CO2 + ACP + 3-Oxohexanoyl-[acp]  (cyrosol)

10. malonyl-ACP:[acyl-carrier-protein] transferase, EC 2.3.1.0
   ACP + Malonyl-CoA <-> CoA + Malonyl-acyl-carrierprotein-  (cyrosol)

11. hexanoyl-[acyl-carrier protein]:malonyl-[acyl-carrier-protein], EC 2.3.1.179
   H+ + Malonyl-acyl-carrierprotein- + Hexanoyl-ACP -> CO2 + ACP + 3-oxooctanoyl-acp  (cyrosol)

12. acetyl-CoA:[acyl-carrier-protein] S-acetyltransferase, EC 2.3.1.179
   Acetyl-CoA + ACP <-> CoA + Acetyl-ACP  (cyrosol)

13. Acyl-[acyl-carrier-protein]:malonyl-[acyl-carrier-protein], EC 2.3.1.179
   H+ + Malonyl-acyl-carrierprotein- + Acetyl-ACP -> CO2 + ACP + Acetoacetyl-ACP  (cyrosol)

14. dodecanoyl-[acyl-carrier-protein]:malonyl-[acyl-carrier-protein], EC 2.3.1.179
   H+ + Malonyl-acyl-carrierprotein- + Dodecanoyl-ACP -> CO2 + ACP + 3-oxotetradecanoyl-acp  (cyrosol)

15. Decanoyl-[acyl-carrier protein]:malonyl-[acyl-carrier-protein], EC 2.3.1.179
   H+ + Malonyl-acyl-carrierprotein- + Decanoyl-ACP -> CO2 + ACP + 3-oxododecanoyl-acp  (cyrosol)

16. Tetradecanoyl-[acyl-carrier protein]:malonyl-[acyl-carrier-protein], EC 2.3.1.179
   H+ + Malonyl-acyl-carrierprotein- + Myristoyl-ACP -> CO2 + ACP + 3-oxohexadecanoyl-acp  (cyrosol)

17. Octanoyl-[acyl-carrier protein]:malonyl-[acyl-carrier-protein], EC 2.3.1.179
   H+ + Malonyl-acyl-carrierprotein- + Octanoyl-ACP -> CO2 + ACP + 3-oxodecanoyl-acp  (cyrosol)